# Nucleotide metabolism - Rhynchophorus ferrugineus (red palm weevil)
KEGG pathway rfg01232
Organism: Rhynchophorus ferrugineus (red palm weevil) (Eukaryotes > Animals > Insects > Coleoptera)
Derived from the reference map by orthology, which does not show that the pathway is active here.
Class: Pathway map

## Adenine ribonucleotide biosynthesis, IMP => ADP,ATP (module M00049, complete in this genome)
Step 1: IMP => N6-(1,2-Dicarboxyethyl)-AMP. GTP + IMP + L-Aspartate <=> GDP + Orthophosphate + N6-(1,2-Dicarboxyethyl)-AMP (R01135, EC 6.3.4.4). Catalysed by adenylosuccinate synthase: Adss (143196487).
Step 2: N6-(1,2-Dicarboxyethyl)-AMP => AMP. N6-(1,2-Dicarboxyethyl)-AMP <=> Fumarate + AMP (R01083, EC 4.3.2.2). Catalysed by adenylosuccinate lyase: Adsl (143204742).
Step 3: AMP <=> ADP. ATP + AMP <=> 2 ADP (R00127, EC 2.7.4.3). Catalysed by adenylate kinase: Ak2 (143197021); adenylate kinase: Ak6 (143198324). Alternatively: Nucleoside triphosphate + AMP <=> NDP + ADP (R00333, EC 2.7.4.10). Catalysed by nucleoside-triphosphate--adenylate kinase: Ak3 (143196917).
Step 4: ADP <=> ATP. ATP + NDP <=> ADP + Nucleoside triphosphate (R00331, EC 2.7.4.6). Catalysed by nucleoside-diphosphate kinase: nmdyn-D7 (143196006), awd (143203577), 143203663.

## Pyrimidine ribonucleotide biosynthesis, UMP => UDP/UTP,CDP/CTP (module M00052, complete in this genome)
Step 1: UMP <=> UDP. ATP + UMP <=> ADP + UDP (R00158, EC 2.7.4.14). Catalysed by UMP-CMP kinase: Dak1 (143195615).
Step 2: UDP <=> UTP. ATP + UDP <=> ADP + UTP (R00156, EC 2.7.4.6). Catalysed by nucleoside-diphosphate kinase: nmdyn-D7, awd, 143203663.
Step 3: UTP => CTP. ATP + UTP + Ammonia <=> ADP + Orthophosphate + CTP (R00571, EC 6.3.4.2). Catalysed by CTP synthase: Ctps (143196109). Alternatively: ATP + UTP + L-Glutamine + H2O <=> ADP + Orthophosphate + CTP + L-Glutamate (R00573, EC 6.3.4.2). Catalysed by CTP synthase: Ctps.
Step 4: CTP <=> CDP. ATP + CDP <=> ADP + CTP (R00570, EC 2.7.4.6). Catalysed by nucleoside-diphosphate kinase: nmdyn-D7, awd, 143203663.

## Pyrimidine deoxyribonucleotide biosynthesis, UDP => dTTP (module M00938, complete in this genome)
Step 1: UDP <=> dUDP. dUDP + Thioredoxin disulfide + H2O <=> Thioredoxin + UDP (R02018, EC 1.17.4.1). Catalysed by ribonucleoside-diphosphate reductase subunit M2: RnrS (143203467).
Step 2: dUDP <=> dUTP. ATP + dUDP <=> ADP + dUTP (R02331, EC 2.7.4.6). Catalysed by nucleoside-diphosphate kinase: nmdyn-D7, awd, 143203663.
Step 3: dUTP => dUMP. dUTP + H2O <=> dUMP + Diphosphate (R02100, EC 3.6.1.23). Catalysed by dUTP diphosphatase: dUTPase (143201480).
Step 4: dUMP => dTMP. Reaction R02101 or R06613. No gene is listed for this step.
Step 5: dTMP => dTDP. ATP + dTMP <=> ADP + dTDP (R02094, EC 2.7.4.9). Catalysed by dTMP kinase: 143206831.
Step 6: dTDP <=> dTTP. ATP + dTDP <=> ADP + dTTP (R02093, EC 2.7.4.6). Catalysed by nucleoside-diphosphate kinase: nmdyn-D7, awd, 143203663.

## Deoxyribonucleotide biosynthesis, ADP/GDP/CDP/UDP => dATP/dGTP/dCTP/dUTP (module M00053, partly present)
Step 1: ADP => dADP. dADP + Thioredoxin disulfide + H2O <=> Thioredoxin + ADP (R02017, EC 1.17.4.1). Catalysed by ribonucleoside-diphosphate reductase subunit M2: RnrS.
Step 2: dADP <=> dATP. ATP + dADP <=> ADP + dATP (R01137, EC 2.7.4.6). Catalysed by nucleoside-diphosphate kinase: nmdyn-D7, awd, 143203663.
Step 3: New starting compound: GDP => dGDP. dGDP + Thioredoxin disulfide + H2O <=> GDP + Thioredoxin (R02019, EC 1.17.4.1). Catalysed by ribonucleoside-diphosphate reductase subunit M2: RnrS.
Step 4: dGDP <=> dGTP. ATP + dGDP <=> ADP + dGTP (R01857, EC 2.7.4.6). Catalysed by nucleoside-diphosphate kinase: nmdyn-D7, awd, 143203663.
Step 5: New starting compound: CDP => dCDP. dCDP + Thioredoxin disulfide + H2O <=> Thioredoxin + CDP (R02024, EC 1.17.4.1). Catalysed by ribonucleoside-diphosphate reductase subunit M2: RnrS.
Step 6: dCDP <=> dCTP. ATP + dCDP <=> ADP + dCTP (R02326, EC 2.7.4.6). Catalysed by nucleoside-diphosphate kinase: nmdyn-D7, awd, 143203663.
Step 7: New starting compound: UDP <=> dUDP. Reaction R02018 (RnrS), as in step 1 of module M00938.
Step 8: dUDP <=> dUTP. Reaction R02331 (nmdyn-D7, awd, 143203663), as in step 2 of module M00938.

## Guanine ribonucleotide biosynthesis, IMP => GDP,GTP (module M00050, partly present)
Step 1: IMP => Xanthosine 5'-phosphate. Reaction R01130. No gene is listed for this step.
Step 2: Xanthosine 5'-phosphate => GMP. ATP + Xanthosine 5'-phosphate + Ammonia <=> AMP + Diphosphate + GMP (R01230, EC 6.3.5.2). Catalysed by GMP synthase (glutamine-hydrolysing): bur (143205842). Alternatively: ATP + Xanthosine 5'-phosphate + L-Glutamine + H2O <=> AMP + Diphosphate + GMP + L-Glutamate (R01231, EC 6.3.5.2). Catalysed by GMP synthase (glutamine-hydrolysing): bur.
Step 3: GMP <=> GDP. ATP + GMP <=> ADP + GDP (R00332, EC 2.7.4.8). Catalysed by guanylate kinase: 143197873.
Step 4: GDP <=> GTP. ATP + GDP <=> ADP + GTP (R00330, EC 2.7.4.6). Catalysed by nucleoside-diphosphate kinase: nmdyn-D7, awd, 143203663.

## Guanine ribonucleotide degradation, GMP => Urate (module M00959, partly present)
Step 1: GMP => Guanosine. GMP + H2O <=> Guanosine + Orthophosphate (R01227, EC 3.1.3.5). Catalysed by 5'-nucleotidase: Nt5b (143191261), 143195332; 5'-nucleotidase: 143193341.
Step 2: Guanosine <=> Guanine. Reaction R02147. No gene is listed for this step.
Step 3: Guanine => Xanthine. Guanine + H2O <=> Xanthine + Ammonia (R01676, EC 3.5.4.3). Catalysed by guanine deaminase: DhpD (143196151).
Step 4: Xanthine => Urate. Reaction R02103 or R02107. No gene is listed for this step.

## Further reactions
* AMP => IMP. AMP + H2O <=> IMP + Ammonia (R00181, EC 3.5.4.6). Catalysed by AMP deaminase: AMPdeam (143200652).
* IMP => Inosine. IMP + H2O <=> Inosine + Orthophosphate (R01126, EC 3.1.3.5). Catalysed by 5'-nucleotidase: Nt5b, 143195332; 5'-nucleotidase: 143193341.
* AMP => Adenosine. AMP + H2O <=> Adenosine + Orthophosphate (R00183, EC 3.1.3.5). Catalysed by 5'-nucleotidase: Nt5b, 143195332; 5'-nucleotidase: 143193341.
* Adenine <=> AMP. AMP + Diphosphate <=> Adenine + 5-Phospho-alpha-D-ribose 1-diphosphate (R00190, EC 2.4.2.7). Catalysed by adenine phosphoribosyltransferase: Aprt (143192412).
* GDP => GMP. GDP + H2O <=> GMP + Orthophosphate (R00328, EC 3.6.1.6). Catalysed by ectonucleoside triphosphate diphosphohydrolase 5/6: NTPase (143204700); soluble calcium-activated nucleotidase 1: 143202810.
* GMP => IMP. IMP + Ammonia + NADP+ <=> GMP + NADPH + H+ (R01134, EC 1.7.1.7). Catalysed by GMP reductase: 143196125.
* dGMP => Deoxyguanosine. dGMP + H2O <=> Deoxyguanosine + Orthophosphate (R01968, EC 3.1.3.5, 3.1.3.89). Catalysed by 5'-nucleotidase: Nt5b, 143195332; 5'-deoxynucleotidase: 143201519; 5'-nucleotidase: 143193341.
* dGMP <=> dGDP. ATP + dGMP <=> ADP + dGDP (R02090, EC 2.7.4.8). Catalysed by guanylate kinase: 143197873.
* UMP => Uridine. UMP + H2O <=> Uridine + Orthophosphate (R00963, EC 3.1.3.5). Catalysed by 5'-nucleotidase: Nt5b, 143195332; 5'-nucleotidase: 143193341.
* Uridine => UMP. ATP + Uridine <=> ADP + UMP (R00964, EC 2.7.1.48). Catalysed by uridine kinase: Uck (143195540), l(2)k01209 (143204003).
* Uridine => UMP. GTP + Uridine <=> GDP + UMP (R00968, EC 2.7.1.48). Catalysed by uridine kinase: Uck, l(2)k01209.
* Uridine <=> Uracil. Uridine + Orthophosphate <=> Uracil + alpha-D-Ribose 1-phosphate (R01876, EC 2.4.2.3). Catalysed by uridine phosphorylase: 143195296.
* CMP => Cytidine. CMP + H2O <=> Cytidine + Orthophosphate (R00511, EC 3.1.3.5). Catalysed by 5'-nucleotidase: Nt5b, 143195332; 5'-nucleotidase: 143193341.
* Cytidine => CMP. ATP + Cytidine <=> ADP + CMP (R00513, EC 2.7.1.48). Catalysed by uridine kinase: Uck, l(2)k01209.
* CMP <=> CDP. ATP + CMP <=> ADP + CDP (R00512, EC 2.7.4.14). Catalysed by UMP-CMP kinase: Dak1.
* Cytidine => CMP. GTP + Cytidine <=> GDP + CMP (R00517, EC 2.7.1.48). Catalysed by uridine kinase: Uck, l(2)k01209.
* Cytidine => Uridine. Cytidine + H2O <=> Uridine + Ammonia (R01878, EC 3.5.4.5). Catalysed by cytidine deaminase: 143189123.
* dCMP => dUMP. dCMP + H2O <=> dUMP + Ammonia (R01663, EC 3.5.4.12). Catalysed by dCMP deaminase: 143204430.
* dUMP => dUDP. ATP + dUMP <=> ADP + dUDP (R02098, EC 2.7.4.9). Catalysed by dTMP kinase: 143206831.
* dUMP => Deoxyuridine. dUMP + H2O <=> Deoxyuridine + Orthophosphate (R02102, EC 3.1.3.5, 3.1.3.89). Catalysed by 5'-nucleotidase: Nt5b, 143195332; 5'-deoxynucleotidase: 143201519; 5'-nucleotidase: 143193341.
* dCMP => Deoxycytidine. dCMP + H2O <=> Deoxycytidine + Orthophosphate (R01664, EC 3.1.3.5, 3.1.3.89). Catalysed by 5'-nucleotidase: Nt5b, 143195332; 5'-deoxynucleotidase: 143201519; 5'-nucleotidase: 143193341.
* dCMP <=> dCDP. ATP + dCMP <=> ADP + dCDP (R01665, EC 2.7.4.14). Catalysed by UMP-CMP kinase: Dak1.
* Deoxycytidine => Deoxyuridine. Deoxycytidine + H2O <=> Deoxyuridine + Ammonia (R02485, EC 3.5.4.5). Catalysed by cytidine deaminase: 143189123.
* dTMP => Thymidine. dTMP + H2O <=> Thymidine + Orthophosphate (R01569, EC 3.1.3.5, 3.1.3.89). Catalysed by 5'-nucleotidase: Nt5b, 143195332; 5'-deoxynucleotidase: 143201519; 5'-nucleotidase: 143193341.
* Xanthosine 5'-phosphate => Xanthosine. Xanthosine 5'-phosphate + H2O <=> Xanthosine + Orthophosphate (R02719, EC 3.1.3.5). Catalysed by 5'-nucleotidase: Nt5b, 143195332; 5'-nucleotidase: 143193341.
* ATP => ADP. ATP + H2O <=> ADP + Orthophosphate (R00086, EC 3.6.1.15). Catalysed by nucleoside-triphosphatase: 143191699.
* XTP => Xanthosine 5'-phosphate. XTP + H2O <=> Xanthosine 5'-phosphate + Diphosphate (R02720, EC 3.6.1.66). Catalysed by XTP/dITP diphosphohydrolase: 143202912.
* dIDP <=> dITP. ATP + dIDP <=> ADP + dITP (R03530, EC 2.7.4.6). Catalysed by nucleoside-diphosphate kinase: nmdyn-D7, awd, 143203663.
* dITP => 2'-Deoxyinosine 5'-phosphate. dITP + H2O <=> 2'-Deoxyinosine 5'-phosphate + Diphosphate (R03531, EC 3.6.1.66). Catalysed by XTP/dITP diphosphohydrolase: 143202912.
* 2'-Deoxyinosine 5'-phosphate => Deoxyinosine. 2'-Deoxyinosine 5'-phosphate + H2O <=> Deoxyinosine + Orthophosphate (R12958, EC 3.1.3.5, 3.1.3.89). Catalysed by 5'-nucleotidase: Nt5b, 143195332; 5'-deoxynucleotidase: 143201519; 5'-nucleotidase: 143193341.
* IDP <=> ITP. ATP + IDP <=> ADP + ITP (R00722, EC 2.7.4.6). Catalysed by nucleoside-diphosphate kinase: nmdyn-D7, awd, 143203663.
* IDP => IMP. IDP + H2O <=> IMP + Orthophosphate (R00961, EC 3.6.1.6). Catalysed by ectonucleoside triphosphate diphosphohydrolase 5/6: NTPase; soluble calcium-activated nucleotidase 1: 143202810.
* dAMP <=> dADP. ATP + dAMP <=> ADP + dADP (R01547, EC 2.7.4.3). Catalysed by adenylate kinase: Ak2; adenylate kinase: Ak6.
* dAMP => Deoxyadenosine. dAMP + H2O <=> Deoxyadenosine + Orthophosphate (R02088, EC 3.1.3.5, 3.1.3.89). Catalysed by 5'-nucleotidase: Nt5b, 143195332; 5'-deoxynucleotidase: 143201519; 5'-nucleotidase: 143193341.

## Modules complete in this genome
* Adenine ribonucleotide biosynthesis, IMP => ADP,ATP (M00049)
* Pyrimidine ribonucleotide biosynthesis, UMP => UDP/UTP,CDP/CTP (M00052)
* Pyrimidine deoxyribonucleotide biosynthesis, UDP => dTTP (M00938)
